One subsystem of SRR9220424.asm1 (Gibbons-Lab/2021_microbiome_course_data), a genome-scale metabolic model of an organism or community that the file does not name: 12 reactions and 19 genes.
The model file names no subsystems; reactions are grouped by the subsystem or pathway that their identifiers have in BiGG, VMH, KEGG or MetaCyc, so a group may be only a fragment of its pathway.

reaction | equation | compartment | EC | gene rule | PMID
L-arginine transport via ABC system | L-Arginine [extracellular space] + ATP [cytosol] + H2O [cytosol] -> ADP [cytosol] + L-Arginine [cytosol] + H+ [cytosol] + Phosphate [cytosol] | several | 3.6.3.21 | k79_322_61 or k79_351_5 or k79_378_4 or k79_378_5 or k79_437_22 or (k79_378_4 and k79_378_5) or (k79_378_4 and k79_378_5 and k79_378_6) | -
L-asparagine transport via ABC system | L-Asparagine [extracellular space] + ATP [cytosol] + H2O [cytosol] -> ADP [cytosol] + L-Asparagine [cytosol] + H+ [cytosol] + Phosphate [cytosol] | several | - | k79_322_61 or k79_351_5 or k79_378_4 or k79_378_5 or k79_437_22 | -
Glycine transport via ABC system | ATP [cytosol] + Glycine [extracellular space] + H2O [cytosol] -> ADP [cytosol] + Glycine [cytosol] + H+ [cytosol] + Phosphate [cytosol] | several | - | k79_322_61 or k79_351_5 or k79_378_4 or k79_378_5 or k79_437_22 | -
L-lysine transport via ABC system | ATP [cytosol] + H2O [cytosol] + L-Lysine [extracellular space] -> ADP [cytosol] + H+ [cytosol] + L-Lysine [cytosol] + Phosphate [cytosol] | several | 3.6.3.21 | k79_322_61 or k79_351_5 or k79_378_4 or k79_378_5 or k79_437_22 or k79_448_1 | -
NAabc | ATP [cytosol] + H2O [cytosol] + Sodium [extracellular space] -> ADP [cytosol] + H+ [cytosol] + Sodium [cytosol] + Phosphate [cytosol] | several | - | k79_110_1 or k79_324_28 or k79_38_8 | -
NO3abc | ATP [cytosol] + H2O [cytosol] + Nitrate [extracellular space] -> ADP [cytosol] + H+ [cytosol] + Nitrate [cytosol] + Phosphate [cytosol] | several | - | k79_231_1 or k79_231_2 or k79_468_8 | -
PHEabc | ATP [cytosol] + H2O [cytosol] + L-Phenylalanine [extracellular space] -> ADP [cytosol] + H+ [cytosol] + L-Phenylalanine [cytosol] + Phosphate [cytosol] | several | - | k79_322_61 or k79_351_5 or k79_378_4 or k79_378_5 or k79_437_22 | -
Raffinose transport via ABC system (import) | ATP [cytosol] + H2O [cytosol] + Raffinose [extracellular space] -> ADP [cytosol] + H+ [cytosol] + Phosphate [cytosol] + Raffinose [cytosol] | several | - | k79_198_7 and k79_77_19 | -
L-serine transport via ABC system | ATP [cytosol] + H2O [cytosol] + L-Serine [extracellular space] -> ADP [cytosol] + H+ [cytosol] + Phosphate [cytosol] + L-Serine [cytosol] | several | - | k79_322_61 or k79_351_5 or k79_378_4 or k79_378_5 or k79_437_22 | -
L-threonine transport via ABC system | ATP [cytosol] + H2O [cytosol] + L-Threonine [extracellular space] -> ADP [cytosol] + H+ [cytosol] + Phosphate [cytosol] + L-Threonine [cytosol] | several | - | k79_322_61 or k79_351_5 or k79_378_4 or k79_378_5 or k79_437_22 or (k79_206_34 and k79_206_35 and k79_206_36 and k79_206_37) | -
TRPabc | ATP [cytosol] + H2O [cytosol] + L-Tryptophan [extracellular space] -> ADP [cytosol] + H+ [cytosol] + Phosphate [cytosol] + L-Tryptophan [cytosol] | several | - | k79_322_61 or k79_351_5 or k79_378_4 or k79_378_5 or k79_437_22 | -
TYRabc | ATP [cytosol] + H2O [cytosol] + L-Tyrosine [extracellular space] -> ADP [cytosol] + H+ [cytosol] + Phosphate [cytosol] + L-Tyrosine [cytosol] | several | - | k79_322_61 or k79_351_5 or k79_378_4 or k79_378_5 or k79_437_22 | -

Subsystem: ATP-driven transport